Organism: Homo sapiens
Category: Metabolic

## Description
A triglyceride (TG, triacylglycerol, TAG, or triacylglyceride) is an ester derived from glycerol and three fatty acids. Triglycerides are the main constituents of body fat in humans and other animals, as well as vegetable fat. They are also present in the blood to enable the bidirectional transference of adipose fat and blood glucose from the liver, and are a major component of human skin oils. (Wikipedia) De novo biosynthesis of triglycerides is also known as the phosphatidic acid pathway, and it is mainly associated with the liver and adipose tissue. All membrane-localized enzymes are coloured dark green in the image. First, dihydroxyacetone phosphate (or glycerone phosphate) from glycolysis is used by the cytosolic enzyme glycerol-3-phosphate dehydrogenase [NAD(+)] to synthesize sn-glycerol 3-phosphate. Second, the mitochondrial outer membrane enzyme glycerol-3-phosphate acyltransferase esterifies an acyl-group to the sn-1 position of sn-glycerol 3-phosphate to form 1-acyl-sn-glycerol 3-phosphate (lysophosphatidic acid or LPA). The next three steps are localized to the endoplasmic reticulum membrane. The enzyme 1-acyl-sn-glycerol-3-phosphate acyltransferase converts LPA into phosphatidic acid (1,2-diacyl-sn-glycerol 3-phosphate) by esterifying an acyl-group to the sn-2 position of the glycerol backbone. Next, magnesium-dependent phosphatidate phosphatase catalyzes the conversion of phosphatidic acid into diacylglycerol. Last, the enzyme diacylglycerol O-acyltransferase synthesizes triacylglycerol from diacylglycerol and a fatty acyl-CoA.

## Steps
1. NADH + Dihydroxyacetone phosphate + Hydrogen Ion => NAD + Glycerol 3-phosphate; catalyst: Glycerol-3-phosphate dehydrogenase [NAD(+)], cytoplasmic (GPD1)
2. Arachidonyl-CoA + Glycerol 3-phosphate => Coenzyme A + LPA(20:4(5Z,8Z,11Z,14Z)/0:0); catalyst: Glycerol-3-phosphate acyltransferase 1, mitochondrial (GPAM)
3. Tetracosanoyl-CoA + LPA(20:4(5Z,8Z,11Z,14Z)/0:0) => Coenzyme A + PA(20:4(5Z,8Z,11Z,14Z)/24:0); catalyst: 1-acyl-sn-glycerol-3-phosphate acyltransferase alpha (AGPAT1)
4. Water + PA(20:4(5Z,8Z,11Z,14Z)/24:0) => DG(20:4(5Z,8Z,11Z,14Z)/24:0/0:0) + Phosphate; catalyst: Phosphatidate phosphatase LPIN1 (LPIN1)
5. Osbondoyl-CoA + DG(20:4(5Z,8Z,11Z,14Z)/24:0/0:0) => Coenzyme A + TG(20:4(5Z,8Z,11Z,14Z)/24:0/22:5(4Z,7Z,10Z,13Z,16Z)); catalyst: Diacylglycerol O-acyltransferase 1 (DGAT1)

## Linked pathways
Glycolysis via Dihydroxyacetone phosphate

## Proteins
Glycerol-3-phosphate acyltransferase 1, mitochondrial (GPAM, Q9HCL2); Glycerol-3-phosphate dehydrogenase [NAD(+)], cytoplasmic (GPD1, P21695); 1-acyl-sn-glycerol-3-phosphate acyltransferase alpha (AGPAT1, Q99943); Diacylglycerol O-acyltransferase 1 (DGAT1, O75907); Phosphatidate phosphatase LPIN1 (LPIN1, Q14693)

## Metabolites
Arachidonyl-CoA; Coenzyme A; DG(20:4(5Z,8Z,11Z,14Z)/24:0/0:0); Dihydroxyacetone phosphate; Glycerol 3-phosphate; Hydrogen Ion; LPA(20:4(5Z,8Z,11Z,14Z)/0:0); NAD; NADH; Osbondoyl-CoA; PA(20:4(5Z,8Z,11Z,14Z)/24:0); Phosphate; TG(20:4(5Z,8Z,11Z,14Z)/24:0/22:5(4Z,7Z,10Z,13Z,16Z)); Tetracosanoyl-CoA; Water

## References
PMID 18238778, PMID 21873652, PMID 16214399, PMID 8944226, PMID 24549054, PMID 7772607, PMID 14702039, PMID 17974005

Pathway: De Novo Triacylglycerol Biosynthesis TG(20:4(5Z,8Z,11Z,14Z)/24:0/22:5(4Z,7Z,10Z,13Z,16Z)) (SMP0024779, PW025654)